Pyrimidine metabolism in an organism or community that the file does not name
Subsystem of gimme_rna_output (diCenzo-GC/Tn-Core), a genome-scale metabolic model of an organism or community that the file does not name. It holds 43 reactions and 36 genes.
The model file names no subsystems; reactions are grouped by the subsystem or pathway that their identifiers have in BiGG, VMH, KEGG or MetaCyc, so a group may be only a fragment of its pathway.

1. 5,6-Dihydrouracil:NADP+ oxidoreductase (rxn00720_c0), EC 1.3.1.2
   NADP + Hydrouracil -> H+ + NADPH + Uracil  (cytosol)
   Genes: smc01815
   Note: PROTEIN_ASSOCIATION:smc01815;KEGG_RID:R00978;PROTEIN_CLASS:1.3.1.2 Closed in the default model.

2. Cytosine aminohydrolase (rxn00717_c0), EC 3.5.4.1
   H+ + H2O + Cytosine -> NH3 + Uracil  (cytosol)
   Genes: smc02420 or smb20128 or sma2371
   Note: PROTEIN_ASSOCIATION:(smc02420 or smb20128 or codA);KEGG_RID:R00974;PROTEIN_CLASS:3.5.4.1 Closed in the default model.

3. ATP:nucleoside-diphosphate phosphatransferase (rxn00117_c0), EC 2.7.4.6
   ATP + UDP <-> ADP + UTP  (cytosol)
   Genes: smc00595
   Note: PROTEIN_ASSOCIATION:ndk;KEGG_RID:R00156;PROTEIN_CLASS:2.7.4.6

4. UTP:ammonia ligase(ADP-forming) (rxn00410_c0), EC 6.3.4.2
   ATP + NH3 + UTP <-> 2 H+ + ADP + Phosphate + CTP  (cytosol)
   Genes: smc01025
   Note: PROTEIN_ASSOCIATION:pyrG;KEGG_RID:R00571;PROTEIN_CLASS:6.3.4.2

5. ATP:nucleoside-diphosphate phosphatransferase (rxn00409_c0), EC 2.7.4.6
   ATP + CDP <-> ADP + CTP  (cytosol)
   Genes: smc00595
   Note: PROTEIN_ASSOCIATION:ndk;KEGG_RID:R00570;PROTEIN_CLASS:2.7.4.6

6. CTP aminohydrolase (rxn00407_c0), EC 3.5.4.13
   H+ + H2O + CTP -> NH3 + UTP  (cytosol)
   Genes: smc02218
   Note: PROTEIN_ASSOCIATION:smc02218;KEGG_RID:R00568;PROTEIN_CLASS:3.5.4.13 Closed in the default model.

7. UTP:ammonia ligase(ADP-forming) (rxn00412_c0), EC 6.3.4.2
   ATP + H2O + L-Glutamine + UTP -> 2 H+ + ADP + Phosphate + L-Glutamate + CTP  (cytosol)
   Genes: smc01025
   Note: PROTEIN_ASSOCIATION:pyrG;KEGG_RID:R00573;PROTEIN_CLASS:6.3.4.2

8. 5,6-Dihydrouracil amidohydrolase (rxn01626_c0), EC 3.5.2.2
   H2O + Hydrouracil -> H+ + 3-Ureidopropanoate  (cytosol)
   Genes: smc01821
   Note: PROTEIN_ASSOCIATION:dht;KEGG_RID:R02269;PROTEIN_CLASS:3.5.2.2 Closed in the default model.

9. N-Carbamoyl-beta-alanine amidohydrolase (rxn00654_c0), EC 3.5.1.6
   2 H+ + H2O + 3-Ureidopropanoate -> CO2 + NH3 + beta-Alanine  (cytosol)
   Genes: smc01820
   Note: PROTEIN_ASSOCIATION:smc01820;KEGG_RID:R00905;PROTEIN_CLASS:3.5.1.6 Closed in the default model.

10. ATP:CMP phosphotransferase (rxn01219_c0), EC 2.7.4.14, 2.7.4.25
   ATP + dCMP <-> ADP + dCDP  (cytosol)
   Genes: smc00334
   Note: PROTEIN_ASSOCIATION:cmk;KEGG_RID:R01665;PROTEIN_CLASS:2.7.4.14

11. ATP:nucleoside-diphosphate phosphatransferase (rxn01673_c0), EC 2.7.4.6
   ATP + dCDP <-> ADP + dCTP  (cytosol)
   Genes: smc00595
   Note: PROTEIN_ASSOCIATION:ndk;KEGG_RID:R02326;PROTEIN_CLASS:2.7.4.6

12. dCTP aminohydrolase (rxn01672_c0), EC 3.5.4.13
   H+ + H2O + dCTP -> NH3 + dUTP  (cytosol)
   Genes: smc02218
   Note: PROTEIN_ASSOCIATION:smc02218;KEGG_RID:R02325;PROTEIN_CLASS:3.5.4.13 Closed in the default model.

13. ATP:nucleoside-diphosphate phosphatransferase (rxn01678_c0), EC 2.7.4.6
   ATP + dUDP <-> ADP + dUTP  (cytosol)
   Genes: smc00595
   Note: PROTEIN_ASSOCIATION:ndk;KEGG_RID:R02331;PROTEIN_CLASS:2.7.4.6

14. dUTP nucleotidohydrolase (rxn01519_c0), EC 3.6.1.19, 3.6.1.23
   H2O + dUTP -> PPi + dUMP  (cytosol)
   Genes: smc00461 or smc01051
   Note: PROTEIN_ASSOCIATION:(dut or mazG);KEGG_RID:R02100;PROTEIN_CLASS:3.6.1.23 Closed in the default model.

15. 5,10-Methylenetetrahydrofolate:dUMP C-methyltransferase (rxn01520_c0), EC 2.1.1.45
   dUMP + 5-10-Methylenetetrahydrofolate -> dTMP + Dihydrofolate  (cytosol)
   Genes: smc01444
   Note: PROTEIN_ASSOCIATION:thyA;KEGG_RID:R02101;PROTEIN_CLASS:2.1.1.45

16. ATP:dTMP phosphotransferase (rxn01513_c0), EC 2.7.4.12, 2.7.4.13, 2.7.4.9
   ATP + dTMP <-> ADP + dTDP  (cytosol)
   Genes: smc01189
   Note: PROTEIN_ASSOCIATION:tmk;KEGG_RID:R02094;PROTEIN_CLASS:2.7.4.9

17. ATP:nucleoside-diphosphate phosphatransferase (rxn01512_c0), EC 2.7.4.6
   ATP + dTDP <-> ADP + TTP  (cytosol)
   Genes: smc00595
   Note: PROTEIN_ASSOCIATION:ndk;KEGG_RID:R02093;PROTEIN_CLASS:2.7.4.6

18. Thymidylate 5'-phosphohydrolase (rxn01145_c0), EC 3.1.3.35, 3.1.3.5
   H2O + dTMP -> H+ + Phosphate + Thymidine  (cytosol)
   Genes: smc04018
   Note: PROTEIN_ASSOCIATION:smc04018;KEGG_RID:R01569;PROTEIN_CLASS:3.1.3.5

19. ATP:thymidine 5'-phosphotransferase (rxn01143_c0), EC 2.7.1.21
   ATP + Thymidine -> ADP + dTMP  (cytosol)
   Genes: smc02736
   Note: PROTEIN_ASSOCIATION:tdk;KEGG_RID:R01567;PROTEIN_CLASS:2.7.1.21 Closed in the default model.

20. Thymidine:orthophosphate deoxyribosyltransferase (rxn01146_c0), EC 2.4.2.2, 2.4.2.4
   H+ + Phosphate + Thymidine -> deoxyribose-1-phosphate + Thymine  (cytosol)
   Genes: smc04122
   Note: PROTEIN_ASSOCIATION:deoA;KEGG_RID:R01570;PROTEIN_CLASS:2.4.2.4 Closed in the default model.

21. 5'-nucleotidase (dUMP) (rxn01521_c0), EC 3.1.3.5
   H2O + dUMP -> H+ + Phosphate + Deoxyuridine  (cytosol)
   Genes: smc04018 or smc02063
   Note: PROTEIN_ASSOCIATION:(smc04018 or surE);KEGG_RID:R02102;PROTEIN_CLASS:3.1.3.5

22. ATP:deoxyuridine 5'-phosphotransferase (rxn01518_c0), EC 2.7.1.21
   ATP + Deoxyuridine -> ADP + dUMP  (cytosol)
   Genes: smc02736
   Note: PROTEIN_ASSOCIATION:tdk;KEGG_RID:R02099;PROTEIN_CLASS:2.7.1.21 Closed in the default model.

23. ATP:dTMP phosphotransferase (rxn01517_c0), EC 2.7.4.4, 2.7.4.9
   ATP + dUMP <-> ADP + dUDP  (cytosol)
   Genes: smc02099
   Note: PROTEIN_ASSOCIATION:pyrH;KEGG_RID:R02098;PROTEIN_CLASS:2.7.4.9

24. deoxyuridine:orthophosphate 2-deoxy-D-ribosyltransferase (rxn01799_c0), EC 2.4.2.1, 2.4.2.23, 2.4.2.3
   H+ + Phosphate + Deoxyuridine -> deoxyribose-1-phosphate + Uracil  (cytosol)
   Genes: smc00850 or smc04123
   Note: PROTEIN_ASSOCIATION:(smc00850 or deoD);KEGG_RID:R02484;PROTEIN_CLASS:2.4.2.4 Closed in the default model.

25. (S)-Dihydroorotate:oxygen oxidoreductase (rxn01360_c0), EC 1.3.3.1, 1.3.98.1
   O2 + S-Dihydroorotate -> H2O2 + Orotate  (cytosol)
   Genes: smc02245
   Note: PROTEIN_ASSOCIATION:pyrD;KEGG_RID:R01867;PROTEIN_CLASS:1.3.99.11

26. Orotidine-5'-phosphate:pyrophosphate phosphoribosyltransferase (rxn01362_c0), EC 2.4.2.10
   PRPP + Orotate -> PPi + Orotidylic acid  (cytosol)
   Genes: smc02165
   Note: PROTEIN_ASSOCIATION:pyrE;KEGG_RID:R01870;PROTEIN_CLASS:2.4.2.10

27. Orotidine-5'-phosphate carboxy-lyase (rxn00710_c0), EC 4.1.1.23
   H+ + Orotidylic acid -> CO2 + UMP  (cytosol)
   Genes: smc00412
   Note: PROTEIN_ASSOCIATION:pyrF;KEGG_RID:R00965;PROTEIN_CLASS:4.1.1.23

28. UMP:pyrophosphate phosphoribosyltransferase (rxn00711_c0), EC 2.4.2.9
   PPi + UMP -> Uracil + PRPP  (cytosol)
   Genes: smc04121
   Note: PROTEIN_ASSOCIATION:upp;KEGG_RID:R00966;PROTEIN_CLASS:2.4.2.9 Closed in the default model.

29. ATP:nucleoside-phosphate phosphotransferase (rxn00119_c0), EC 2.7.4.14, 2.7.4.22, 2.7.4.4
   ATP + UMP <-> ADP + UDP  (cytosol)
   Genes: smc02099
   Note: PROTEIN_ASSOCIATION:pyrH;KEGG_RID:R00158;PROTEIN_CLASS:2.7.4.14

30. Cytidine-5'-monophosphate phosphohydrolase (rxn00363_c0), EC 3.1.3.5, 3.1.3.91
   H2O + CMP -> H+ + Phosphate + Cytidine  (cytosol)
   Genes: smc04018
   Note: PROTEIN_ASSOCIATION:smc04018;KEGG_RID:R00511;PROTEIN_CLASS:3.1.3.5

31. ITP:cytidine 5'-phosphotransferase (rxn00707_c0), EC 2.7.1.48
   Cytidine + ITP <-> CMP + IDP  (cytosol)
   Genes: smc00334
   Note: PROTEIN_ASSOCIATION:cmk;KEGG_RID:R00962;PROTEIN_CLASS:2.7.1.48

32. ATP:CMP phosphotransferase (rxn00364_c0), EC 2.7.4.14, 2.7.4.25
   ATP + CMP <-> ADP + CDP  (cytosol)
   Genes: smc00334
   Note: PROTEIN_ASSOCIATION:cmk;KEGG_RID:R00512;PROTEIN_CLASS:2.7.4.14

33. Ribonucleotide reductase: CDP (rxn06076), EC 1.17.4.1
   trdrd + CDP -> H2O + trdox + dCDP  (cytosol)
   Genes: smc01237
   Note: PROTEIN_ASSOCIATION:nrdJ;PROTEIN_CLASS:1.17.4.1

34. TRDR (rxn05289_c0), EC 1.6.4.5, 1.8.1.9
   H+ + trdox + NADPH <-> trdrd + NADP  (cytosol)
   Genes: smc01224 or sma1890 or smc01159
   Note: PROTEIN_ASSOCIATION:(trxB or sma1890 or smc01159);KEGG_RID:R02016;PROTEIN_CLASS:1.8.1.9

35. Ribonucleotide reductase: UDP (rxn06075), EC 1.17.4.1
   trdrd + UDP -> H2O + trdox + dUDP  (cytosol)
   Genes: smc01237
   Note: PROTEIN_ASSOCIATION:nrdJ;PROTEIN_CLASS:1.17.4.1

36. 2'-Deoxycytidine 5'-monophosphate phosphohydrolase (rxn01218_c0), EC 3.1.3.-, 3.1.3.5
   H2O + dCMP -> H+ + Phosphate + Deoxycytidine  (cytosol)
   Genes: smc04018
   Note: PROTEIN_ASSOCIATION:smc04018;KEGG_RID:R01664;PROTEIN_CLASS:3.1.3.5

37. Deoxycytidine aminohydrolase (rxn01800_c0), EC 3.5.4.14, 3.5.4.5
   H+ + H2O + Deoxycytidine -> NH3 + Deoxyuridine  (cytosol)
   Genes: smc04124
   Note: PROTEIN_ASSOCIATION:cdd;KEGG_RID:R02485;PROTEIN_CLASS:3.5.4.5 Closed in the default model.

38. (S)-Dihydroorotate amidohydrolase (rxn01465_c0), EC 3.5.2.3
   H2O + S-Dihydroorotate <-> H+ + N-Carbamoyl-L-aspartate  (cytosol)
   Genes: smc01361 or smc02166
   Note: PROTEIN_ASSOCIATION:(smc01361 or pyrC);KEGG_RID:R01993;PROTEIN_CLASS:3.5.2.3

39. 5,6-Dihydrothymine:NADP+ oxidoreductase (rxn01028_c0), EC 1.3.1.2
   NADP + Dihydrothymine -> H+ + NADPH + Thymine  (cytosol)
   Genes: smc01815
   Note: PROTEIN_ASSOCIATION:smc01815;KEGG_RID:R01415;PROTEIN_CLASS:1.3.1.2 Closed in the default model.

40. Carbon-dioxide:L-glutamine amido-ligase (ADP-forming, (rxn00414_c0), EC 6.3.5.5
   2 ATP + H2O + H2CO3 + L-Glutamine -> H+ + 2 ADP + Phosphate + L-Glutamate + Carbamoylphosphate  (cytosol)
   Genes: smc01569 and (smb21227 or smc01215)
   Note: PROTEIN_ASSOCIATION:(carA and (smb21227 or carB));KEGG_RID:R00575;PROTEIN_CLASS:6.3.5.5

41. Carbamoyl-phosphate:L-aspartate carbamoyltransferase (rxn01018_c0), EC 2.1.3.2
   L-Aspartate + Carbamoylphosphate -> 2 H+ + Phosphate + N-Carbamoyl-L-aspartate  (cytosol)
   Genes: smc01360
   Note: PROTEIN_ASSOCIATION:pyrB;KEGG_RID:R01397;PROTEIN_CLASS:2.1.3.2

42. 5,6-Dihydrothymine amidohydrolase (rxn02190_c0), EC 3.5.2.2
   H2O + Dihydrothymine -> H+ + 3-Ureidoisobutyrate  (cytosol)
   Genes: smc01821
   Note: PROTEIN_ASSOCIATION:dht;KEGG_RID:R03055;PROTEIN_CLASS:3.5.2.2 Closed in the default model.

43. 3-Ureidoisobutyrate amidohydrolase (rxn03188_c0), EC 3.5.1.6
   2 H+ + H2O + 3-Ureidoisobutyrate -> CO2 + NH3 + 3-Aminoisobutanoate  (cytosol)
   Genes: smc01820
   Note: PROTEIN_ASSOCIATION:smc01820;KEGG_RID:R04666;PROTEIN_CLASS:3.5.1.6 Closed in the default model.

Genes: smc00595, smc01360, smc02736, smc01815, smc00412, smc02420, smb20128, sma2371, smc01821, smc00461, smc01051, smc00334, smc01025, smc04121, smc02245, smc04018, smc01189, smc01444, smc01361, smc02166, smc04124, smc04122, smc02218, smc01820, smc02063, smc01569, smb21227, smc01215, smc02099, smc01224, sma1890, smc01159, smc02165, smc00850, smc04123, smc01237